Cysteine and methionine metabolism in an organism or community that the file does not name
Subsystem of universe_grampos (cdanielmachado/carveme), a genome-scale metabolic model of an organism or community that the file does not name. It holds 3 reactions.
The model file names no subsystems; reactions are grouped by the subsystem or pathway that their identifiers have in BiGG, VMH, KEGG or MetaCyc, so a group may be only a fragment of its pathway.

1. O-Phospho-L-Serine-dependent S-Suflocysteine Synthase (CYSK2_I)
   H+ + O-Phospho-L-serine + Thiosulfate → Phosphate + S-Sulfo-L-cysteine  (cytosol)

2. CYST_II
   Hydrogen sulfide + O-Phospho-L-serine → L-Cysteine + Phosphate  (cytosol)

3. METRR
   L-Methionine ⇌ D-Methionine  (cytosol)